One subsystem of AGORA2 Citrobacter sp KTE30, a genome-scale metabolic model of Citrobacter sp KTE30, version 2.01: 67 reactions and 42 genes.

1. 2,3-Cyclic UMP 3-nucleotidohydrolase, EC 3.1.4.16
   2,3-cyclic UMP(1-) + Water => 3-UMP(2-) + proton  (cytosol)
   Genes: WC1_RS21465

2. 2,3-Cyclic CMP 3-nucleotidohydrolase, EC 3.1.4.16
   2,3-Cyclic CMP + Water => 3-cmp + proton  (cytosol)
   Genes: WC1_RS21465

3. 2,3-Cyclic AMP 3-nucleotidohydrolase, EC 3.1.4.16
   2,3-Cyclic AMP + Water => 3-AMP(2-) + proton  (cytosol)
   Genes: WC1_RS21465

4. 2,3-Cyclic GMP 3-nucleotidohydrolase, EC 3.1.4.16
   2,3-Cyclic GMP + Water => 3-GMP + proton  (cytosol)
   Genes: WC1_RS21465

5. Adenylate Kinase, EC 2.7.4.3
   AMP + ATP <=> 2 ADP  (cytosol)
   Genes: WC1_RS18135

6. adenylate kinase (Inorganic triphosphate), EC 2.7.4.3
   AMP + triphosphate(5-) <=> ADP + Diphosphate  (cytosol)
   Genes: WC1_RS18135

7. Adenylate Cyclase, EC 4.6.1.1
   ATP => 3,5-cyclic AMP(1-) + Diphosphate  (cytosol)
   Genes: (WC1_RS01005 or WC1_RS04615) or (WC1_RS04615 or WC1_RS01005)

8. ADPribose Diphosphatase, EC 3.6.1.13
   ADPribose + Water => AMP + 2 proton + alpha-D-Ribose 5-phosphate  (cytosol)
   Genes: WC1_RS04695

9. AMP nucleosidase, EC 3.2.2.4
   AMP + Water => Adenine + alpha-D-Ribose 5-phosphate  (cytosol)
   Genes: WC1_RS15315

10. Purine-Nucleoside Phosphorylase (Adenosine), EC 2.4.2.1
   Adenosine + hydrogenphosphate <=> Adenine + alpha-D-Ribose 1-phosphate  (cytosol)
   Genes: (WC1_RS15855 or WC1_RS20705) or WC1_RS07935

11. Purine-Nucleoside Phosphorylase (Xanthosine), EC 2.4.2.-, 2.4.2.1
   hydrogenphosphate + xanthosine <=> alpha-D-Ribose 1-phosphate + Xanthine  (cytosol)
   Genes: (WC1_RS15855 or WC1_RS20705) or WC1_RS07935

12. Ap4A hydrolase, EC 3.6.1.41
   P(1),P(4)-bis(5-adenosyl) tetraphosphate(4-) + Water => 2 ADP + 2 proton  (cytosol)
   Genes: WC1_RS20400

13. 3, 5-Bisphosphate Nucleotidase, EC 3.1.3.7, 3.1.3.97
   Water + adenosine 3,5-bismonophosphate(4-) => AMP + hydrogenphosphate  (cytosol)
   Genes: WC1_RS21460

14. ATPcytidine 5-Phosphotransferase, EC 2.7.1.213, 2.7.1.48
   ATP + Cytidine => ADP + CMP + proton  (cytosol)
   Genes: WC1_RS09410

15. cytidine kinase (GTP), EC 2.7.1.213, 2.7.1.48
   Cytidine + GTP => CMP + GDP + proton  (cytosol)
   Genes: WC1_RS09410

16. Cytidylate Kinase (CMP), EC 2.7.4.14, 2.7.4.25
   ATP + CMP <=> ADP + CDP  (cytosol)
   Genes: WC1_RS16165

17. Nucleoside-Diphosphate Kinase (ATP:CDP), EC 2.7.4.6
   ATP + CDP <=> ADP + CTP  (cytosol)
   Genes: WC1_RS07460

18. dCTP deaminase, EC 3.5.4.13
   CTP + Water + proton => Ammonium + UTP  (cytosol)
   Genes: WC1_RS09415

19. CTP Synthase (NH3), EC 6.3.4.2
   ATP + Ammonium + UTP => ADP + CTP + 2 proton + hydrogenphosphate  (cytosol)
   Genes: WC1_RS05820 or WC1_RS14360

20. ribonucleoside-triphosphate reductase (CTP), EC 1.17.4.2
   CTP + Reduced thioredoxin => dCTP + Water + Oxidized thioredoxin  (cytosol)
   Genes: WC1_RS21260

21. dCTP deaminase, EC 3.5.4.13
   dCTP + Water + proton => dUTP + Ammonium  (cytosol)
   Genes: WC1_RS09415

22. Nucleoside-Diphosphate Kinase (ATP:dUDP), EC 2.7.4.6
   ATP + dUDP <=> ADP + dUTP  (cytosol)
   Genes: WC1_RS07460

23. Nucleoside-Diphosphate Kinase (ATP:dCDP), EC 2.7.4.6
   ATP + dCDP <=> ADP + dCTP  (cytosol)
   Genes: WC1_RS07460

24. UTPcytidine 5-phosphotransferase, EC 2.7.1.48
   Cytidine + UTP => CMP + proton + UDP  (cytosol)
   Genes: WC1_RS09410

25. Nucleoside-Diphosphate Kinase (ATP:UDP), EC 2.7.4.6
   ATP + UDP <=> ADP + UTP  (cytosol)
   Genes: WC1_RS07460

26. ribonucleoside-triphosphate reductase (UTP), EC 1.17.4.2
   Reduced thioredoxin + UTP => dUTP + Water + Oxidized thioredoxin  (cytosol)
   Genes: WC1_RS21260

27. Ribonucleoside-Diphosphate Reductase (CDP), EC 1.17.4.1
   CDP + Reduced thioredoxin => dCDP + Water + Oxidized thioredoxin  (cytosol)
   Genes: WC1_RS08580 or (WC1_RS06355 and WC1_RS06365 and WC1_RS06360) or WC1_RS08585

28. Cytidylate Kinase (dCMP), EC 2.7.4.13, 2.7.4.14, 2.7.4.25
   ATP + dCMP <=> ADP + dCDP  (cytosol)
   Genes: WC1_RS16165

29. Deoxyguanylate Kinase (dGMP:ATP), EC 2.7.4.12, 2.7.4.13, 2.7.4.8
   ATP + dGMP <=> ADP + dGDP  (cytosol)
   Genes: WC1_RS01870 or WC1_RS22040

30. Nucleoside-Diphosphate Kinase (ATP:dGDP), EC 2.7.4.6
   ATP + dGDP <=> ADP + dGTP  (cytosol)
   Genes: WC1_RS07460

31. Deoxyuridine Kinase (ATP:Deoxyuridine), EC 2.7.1.145, 2.7.1.21
   ATP + Deoxyuridine => ADP + dUMP + proton  (cytosol)
   Genes: WC1_RS11690

32. Thymidylate Synthase, EC 2.1.1.45
   dUMP + 5,10-Methylenetetrahydrofolate => 7,8-Dihydrofolate + dTMP  (cytosol)
   Genes: WC1_RS05525

33. DTMP Kinase, EC 2.7.4.12, 2.7.4.13, 2.7.4.9
   ATP + dTMP => ADP + dTDP  (cytosol)
   Genes: WC1_RS15340

34. Nucleoside-Diphosphate Kinase (ATP:dTDP), EC 2.7.4.6
   ATP + dTDP <=> ADP + dTTP  (cytosol)
   Genes: WC1_RS07460

35. Deoxyuridine Phosphorylase, EC 2.4.2.1, 2.4.2.2, 2.4.2.3, 2.4.2.4
   Deoxyuridine + hydrogenphosphate <=> 2-Deoxy-D-ribose 1-phosphate + uracil  (cytosol)
   Genes: WC1_RS20705 or WC1_RS15855

36. guanosine-5-triphosphate,3-diphosphate diphosphatase, EC 3.6.1.40
   Guanosine 3-diphosphate 5-triphosphate + Water => proton + hydrogenphosphate + Guanosine 3,5-bis(diphosphate)  (cytosol)
   Genes: WC1_RS01120

37. guanosine-3,5-bis(diphosphate) 3-diphosphatase, EC 3.1.7.2
   Water + Guanosine 3,5-bis(diphosphate) => GDP + Diphosphate  (cytosol)
   Genes: WC1_RS01860 or WC1_RS05810

38. Inosine hydrolase, EC 3.2.2.8
   Water + Inosine => Hypoxanthine + D-ribose  (cytosol)
   Genes: WC1_RS20500

39. Nucleoside-Diphosphate Kinase (ATP:GDP), EC 2.7.4.6
   ATP + GDP <=> ADP + GTP  (cytosol)
   Genes: WC1_RS07460

40. 5-Nucleotidase (dAMP), EC 3.1.3.5, 3.1.3.89
   dAMP(2-) + Water => 2-deoxyadenosine + hydrogenphosphate  (cytosol)
   Genes: WC1_RS18105 or WC1_RS00315

41. Deoxyadenosine Deaminase, EC 3.5.4.4
   2-deoxyadenosine + Water + proton => Deoxyinosine + Ammonium  (cytosol)
   Genes: WC1_RS13270

42. 5-Nucleotidase (AMP), EC 3.1.3.5
   AMP + Water => Adenosine + hydrogenphosphate  (cytosol)
   Genes: WC1_RS00315 or WC1_RS18105

43. 5-Nucleotidase (dGMP), EC 3.1.3.5, 3.1.3.89
   dGMP + Water => Deoxyguanosine + hydrogenphosphate  (cytosol)
   Genes: WC1_RS18105 or WC1_RS00315

44. Ribonucleoside-Diphosphate Reductase (ADP), EC 1.17.4.1
   ADP + Reduced thioredoxin => dADP + Water + Oxidized thioredoxin  (cytosol)
   Genes: WC1_RS08580 or (WC1_RS06360 and WC1_RS06365 and WC1_RS06355) or WC1_RS08585

45. guanylate kinase (GMPdATP), EC 2.7.4.8
   dATP + GMP <=> dADP + GDP  (cytosol)
   Genes: WC1_RS22040 or WC1_RS01870

46. Nucleoside-Diphosphate Kinase (ATP:dADP), EC 2.7.4.6
   ATP + dADP <=> ADP + dATP  (cytosol)
   Genes: WC1_RS07460

47. ATP:AMP Phosphotransferase Ec:2.7.4.11
   ATP + dAMP(2-) <=> ADP + dADP  (cytosol)
   Genes: WC1_RS18135

48. Ribonucleoside-Diphosphate Reductase (GDP), EC 1.17.4.1
   GDP + Reduced thioredoxin => dGDP + Water + Oxidized thioredoxin  (cytosol)
   Genes: WC1_RS08580 or (WC1_RS06355 and WC1_RS06360 and WC1_RS06365) or WC1_RS08585

49. Ribonucleoside-Diphosphate Reductase (UDP), EC 1.17.4.1
   Reduced thioredoxin + UDP => dUDP + Water + Oxidized thioredoxin  (cytosol)
   Genes: WC1_RS08580 or (WC1_RS06355 and WC1_RS06365 and WC1_RS06360) or WC1_RS08585

50. ribonucleoside-triphosphate reductase (ATP), EC 1.17.4.2
   ATP + Reduced thioredoxin => dATP + Water + Oxidized thioredoxin  (cytosol)
   Genes: WC1_RS21260

51. ribonucleoside-triphosphate reductase (GTP), EC 1.17.4.2
   GTP + Reduced thioredoxin => dGTP + Water + Oxidized thioredoxin  (cytosol)
   Genes: WC1_RS21260

52. Sulfate Adenylyltransferase, EC 2.7.7.4
   ATP + proton + sulfate => 5-adenylyl sulfate(2-) + Diphosphate  (cytosol)
   Genes: WC1_RS05890 or WC1_RS05895

53. Adenylyl-Sulfate Kinase, EC 2.7.1.25
   5-adenylyl sulfate(2-) + ATP => ADP + proton + Phosphoadenosine phosphosulfate  (cytosol)
   Genes: WC1_RS05900

54. Thymidine Kinase (ATP:Thymidine), EC 2.7.1.145, 2.7.1.21
   ATP + Thymidine => ADP + dTMP + proton  (cytosol)
   Genes: WC1_RS11690

55. UMP Kinase, EC 2.7.4.14, 2.7.4.22, 2.7.4.4
   ATP + UMP <=> ADP + UDP  (cytosol)

56. Adenylosuccinate Synthase, EC 6.3.4.4
   L-aspartate + GTP + IMP => N6-(1,2-Dicarboxyethyl)-AMP + GDP + 2 proton + hydrogenphosphate  (cytosol)
   Genes: WC1_RS21625

57. ITPcytidine 5-phosphotransferase, EC 2.7.4.14
   Cytidine + ITP(3-) => CMP + proton + IDP(3-)  (cytosol)
   Genes: WC1_RS16165

58. Nucleoside-Diphosphate Kinase (ATP:IDP), EC 2.7.4.6
   ATP + IDP(3-) <=> ADP + ITP(3-)  (cytosol)
   Genes: WC1_RS07460

59. Guanylate Kinase (GMP:ATP), EC 2.7.4.8
   ATP + GMP <=> ADP + GDP  (cytosol)
   Genes: WC1_RS22040 or WC1_RS01870

60. GMP Reductase, EC 1.7.1.7
   GMP + 2 proton + Nicotinamide adenine dinucleotide phosphate - reduced => IMP + Nicotinamide adenine dinucleotide phosphate + Ammonium  (cytosol)
   Genes: WC1_RS20130

61. IMP Dehydrogenase, EC 1.1.1.205
   Water + IMP + Nicotinamide adenine dinucleotide => proton + Nicotinamide adenine dinucleotide - reduced + Xanthosine 5-phosphate  (cytosol)
   Genes: WC1_RS07535

62. GMP Synthase, EC 6.3.5.2
   ATP + L-glutamine + Water + Xanthosine 5-phosphate => AMP + L-glutamate + GMP + 2 proton + Diphosphate  (cytosol)

63. 5-Nucleotidase (GMP), EC 3.1.3.5
   GMP + Water => Guanosine + hydrogenphosphate  (cytosol)
   Genes: WC1_RS18105 or WC1_RS00315

64. Guanosine ribohydrolase, EC 3.2.2.1
   Guanosine + Water => Guanine + D-ribose  (cytosol)
   Genes: WC1_RS20500

65. guanosine kinase, EC 2.7.1.73
   ATP + Guanosine => ADP + GMP + proton  (cytosol)
   Genes: WC1_RS18120

66. 5-Nucleotidase (XMP), EC 3.1.3.5
   Water + Xanthosine 5-phosphate => hydrogenphosphate + xanthosine  (cytosol)
   Genes: WC1_RS00315 or WC1_RS18105

67. Xanthosine hydrolase, EC 3.2.2.8
   Water + xanthosine => D-ribose + Xanthine  (cytosol)
   Genes: WC1_RS20500

Genes: WC1_RS21465, WC1_RS18135, WC1_RS01005, WC1_RS04615, WC1_RS04695, WC1_RS05900, WC1_RS21625, WC1_RS15315, WC1_RS20400, WC1_RS21460, WC1_RS05820, WC1_RS14360, WC1_RS09410, WC1_RS16165, WC1_RS13270, WC1_RS09415, WC1_RS01870, WC1_RS22040, WC1_RS15340, WC1_RS11690, WC1_RS20705, WC1_RS15855, WC1_RS20130, WC1_RS20500, WC1_RS18120, WC1_RS01120, WC1_RS07535, WC1_RS07460, WC1_RS00315, WC1_RS18105, WC1_RS01860, WC1_RS05810, WC1_RS07935, WC1_RS08580, WC1_RS06360, WC1_RS06365, WC1_RS06355, WC1_RS08585, WC1_RS21260, WC1_RS05890, WC1_RS05895, WC1_RS05525

Subsystem: Nucleotide interconversion